Reactions with no subsystem in an organism or community that the file does not name (part 5 of 12)
Subsystem of pairedModel_B2R09_Kbase.sbml_AS40_Kbase (ashi198/FBA_analysis), a genome-scale metabolic model of an organism or community that the file does not name. It holds 1881 reactions.

- Glycine + Acetyl CoA → CoA + L 2 Amino acetoacetate in the cytosol_0. Acetyl CoA glycine C acetyltransferase, no gene assigned. PROTEIN_ASSOCIATION:B2R09.fsa_assembly.RAST.CDS.1883
- ATP + CoA + Acetoacetate → PPi + H plus + AMP + Acetoacetyl CoA in the cytosol_0. Acetoacetate CoA ligase AMP forming, no gene assigned. PROTEIN_ASSOCIATION:(B2R09.fsa_assembly.RAST.CDS.802 or B2R09.fsa_assembly.RAST.CDS.1749 or B2R09.fsa_assembly.RAST.CDS.966 or B2R09.fsa_assembly.RAST.CDS.725 or B2R09.fsa_assembly.RAST.CDS.1961)
- SHCHC → H2O + Succinylbenzoate in the cytosol_0. 1R 6R 6 hydroxy 2 succinylcyclohexa 2 4 diene 1 carboxylate hydrolyase 2 succinylbenzoate forming, no gene assigned. PROTEIN_ASSOCIATION:Unknown
- ATP + CoA + Succinylbenzoate → PPi + H plus + AMP + Succinylbenzoyl CoA in the cytosol_0. O Succinylbenzoate CoA ligase AMP forming, no gene assigned. PROTEIN_ASSOCIATION:Unknown
- Succinylbenzoyl CoA → CoA + 1 4 Dihydroxy 2 naphthoate in the cytosol_0. O Succinylbenzoyl CoA 1 4 dihydroxy 2 naphthoate lyase, no gene assigned. PROTEIN_ASSOCIATION:Unknown
- Farnesylfarnesylgeraniol + 1 4 Dihydroxy 2 naphthoate → PPi + CO2 + 2 Demethylmenaquinol 8 in the cytosol_0. 1 4 dihydroxy 2 naphthoate octaprenyltransferase, no gene assigned. PROTEIN_ASSOCIATION:Unknown
- 2 phospho 4 cytidine5 diphospho 2 C methyl D erythritol ⇌ CMP + 2 C methyl D erythritol2 4 cyclodiphosphate in the cytosol_0. 2 Phospho 4 cytidine 5 diphospho 2 C methyl D erythritol CMP lyase cyclizing, no gene assigned. PROTEIN_ASSOCIATION:B2R09.fsa_assembly.RAST.CDS.3140
- Glycerol 3 phosphate + 2 Demethylmenaquinone 8 → Glycerone phosphate + 2 Demethylmenaquinol 8 in the cytosol_0. anaerobic glycerol 3 phosphate dehydrogenase, no gene assigned. PROTEIN_ASSOCIATION:B2R09.fsa_assembly.RAST.CDS.907
- H2O + Glycerone phosphate → Phosphate + Glycerone in the cytosol_0. Glycerone phosphate phosphohydrolase, no gene assigned. PROTEIN_ASSOCIATION:(B2R09.fsa_assembly.RAST.CDS.1851 or B2R09.fsa_assembly.RAST.CDS.1057)
- Glycolate + 2 Demethylmenaquinone 8 → Glyoxalate + 2 Demethylmenaquinol 8 in the cytosol_0. Glycolate oxidase, no gene assigned. PROTEIN_ASSOCIATION:(B2R09.fsa_assembly.RAST.CDS.2098 and B2R09.fsa_assembly.RAST.CDS.2096 and B2R09.fsa_assembly.RAST.CDS.2097)
- NH3 + Glyoxalate → H2O + Iminoglycine in the cytosol_0. RXN 13329c, no gene assigned. PROTEIN_ASSOCIATION:Unknown
- 2R 3S beta methylmalyl CoA ⇌ Propionyl CoA + Glyoxalate in the cytosol_0. RXN 8961c, no gene assigned. PROTEIN_ASSOCIATION:(B2R09.fsa_assembly.RAST.CDS.1984 or B2R09.fsa_assembly.RAST.CDS.3061)
- Phosphate + Propionyl CoA ⇌ CoA + Propionyl phosphate in the cytosol_0. propanoyl CoA phosphate propanoyltransferase, no gene assigned. PROTEIN_ASSOCIATION:B2R09.fsa_assembly.RAST.CDS.427
- NAD + CoA + 3 Oxo 2 methylpropanoate ⇌ NADH + CO2 + Propionyl CoA in the cytosol_0. 2 Methyl 3 oxopropanoate NAD plus oxidoreductase CoA propanoylating, no gene assigned. PROTEIN_ASSOCIATION:B2R09.fsa_assembly.RAST.CDS.470
- ATP + Propionyl CoA + H2CO3 → H plus + ADP + Phosphate + D methylmalonyl CoA in the cytosol_0. Propanoyl CoA carbon dioxide ligase ADP forming, no gene assigned. PROTEIN_ASSOCIATION:(B2R09.fsa_assembly.RAST.CDS.3099 or B2R09.fsa_assembly.RAST.CDS.3094)
- NADPH + Acrylyl CoA ⇌ NADP + Propionyl CoA in the cytosol_0. propanoyl CoA NADP plus 2 oxidoreductase, no gene assigned. PROTEIN_ASSOCIATION:B2R09.fsa_assembly.RAST.CDS.2982
- S Adenosyl L methionine + 2 Demethylmenaquinone 8 → H plus + S Adenosyl homocysteine + Menaquinone 8 in the cytosol_0. S adenosylmethione 2 demethylmenaquinone methyltransferase, no gene assigned. PROTEIN_ASSOCIATION:Unknown
- Glycerol 3 phosphate + Menaquinone 8 → Glycerone phosphate + Menaquinol 8 in the cytosol_0. glycerol 3 phosphate dehydrogenase menaquinone 8, no gene assigned. PROTEIN_ASSOCIATION:B2R09.fsa_assembly.RAST.CDS.907
- S Dihydroorotate + Menaquinone 8 → Orotate + Menaquinol 8 in the cytosol_0. dihydroorotic acid menaquinone 8, no gene assigned. PROTEIN_ASSOCIATION:B2R09.fsa_assembly.RAST.CDS.1283
- PRPP + Orotate → PPi + H plus + Orotidylic acid in the cytosol_0. Orotidine 5 phosphate diphosphate phospho alpha D ribosyl transferase, no gene assigned. PROTEIN_ASSOCIATION:B2R09.fsa_assembly.RAST.CDS.3313
- Menaquinone 8 + L Lactate → Pyruvate + Menaquinol 8 in the cytosol_0. L Lactate dehydrogenase menaquinone, no gene assigned. PROTEIN_ASSOCIATION:(B2R09.fsa_assembly.RAST.CDS.2391 or B2R09.fsa_assembly.RAST.CDS.3083 or B2R09.fsa_assembly.RAST.CDS.2011)
- L Serine + Homocysteine ⇌ H2O + L Cystathionine in the cytosol_0. L serine hydro lyase adding homocysteine L cystathionine forming, no gene assigned. PROTEIN_ASSOCIATION:B2R09.fsa_assembly.RAST.CDS.734
- H2O + 8S 3 8 cyclo 7 8 dihydroguanosine 5 triphosphate ⇌ PPi + Precursor Z in the cytosol_0. rxn45996, no gene assigned. PROTEIN_ASSOCIATION:B2R09.fsa_assembly.RAST.CDS.3525
- Molybdopterin + 2 MPT Synthases → H2O + Precursor Z + 2 Thiocarboxylated MPT synthases in the cytosol_0. thiocarboxylated molybdopterin synthase cyclic pyranopterin monophosphate sulfurtransferase, no gene assigned. PROTEIN_ASSOCIATION:B2R09.fsa_assembly.RAST.CDS.301
- H2O + trdox + Peptide L methionine ⇌ trdrd + Peptide L methionine R S oxide in the cytosol_0. peptide methionine thioredoxin disulfide S oxidoreductase, no gene assigned. PROTEIN_ASSOCIATION:(B2R09.fsa_assembly.RAST.CDS.366 or B2R09.fsa_assembly.RAST.CDS.2943)
- trdrd + 3 phosphoadenylylsulfate → H plus + Sulfite + trdox + Adenosine 3 5 bisphosphate in the cytosol_0. adenosine 3 5 bisphosphate sulfite oxidized thioredoxin oxidoreductase 3 phosphoadenosine 5 phosphosulfate forming, no gene assigned. PROTEIN_ASSOCIATION:(B2R09.fsa_assembly.RAST.CDS.3324 or B2R09.fsa_assembly.RAST.CDS.1140)
- trdrd + GDP → H2O + trdox + dGDP in the cytosol_0. 2 Deoxyguanosine 5 diphosphate oxidized thioredoxin 2 oxidoreductase, no gene assigned. PROTEIN_ASSOCIATION:B2R09.fsa_assembly.RAST.CDS.1140
- H2O2 + trdrd → 2 H2O + trdox in the cytosol_0. hydrogen peroxide reductase thioredoxin, no gene assigned. PROTEIN_ASSOCIATION:B2R09.fsa_assembly.RAST.CDS.452
- ADP + trdrd → H2O + trdox + dADP in the cytosol_0. 2 Deoxyadenosine 5 diphosphate oxidized thioredoxin 2 oxidoreductase, no gene assigned. PROTEIN_ASSOCIATION:Unknown
- ATP + dADP ⇌ ADP + dATP in the cytosol_0. ATP dADP phosphotransferase, no gene assigned. PROTEIN_ASSOCIATION:B2R09.fsa_assembly.RAST.CDS.3055
- CTP + trdrd → dCTP + H2O + trdox in the cytosol_0. 2 Deoxyuridine 5 triphosphate oxydized thioredoxin 2 oxidoreductase, no gene assigned. PROTEIN_ASSOCIATION:Unknown
- H2O + Glycerophosphoglycerol → H plus + Glycerol 3 phosphate + Glycerol in the cytosol_0. Glycerophosphodiester phosphodiesterase, no gene assigned. PROTEIN_ASSOCIATION:B2R09.fsa_assembly.RAST.CDS.2093
- Ubiquinone 8 + Glycerol 3 phosphate → Ubiquinol 8 + Glycerone phosphate in the cytosol_0. sn glycerol 3 phosphate ubiquinone 8 oxidoreductase, no gene assigned. PROTEIN_ASSOCIATION:B2R09.fsa_assembly.RAST.CDS.907
- Glycerol 3 phosphate + CDP 1 2 diisopentadecanoylglycerol ⇌ CMP + Diisopentadecanoylphosphatidylglycerophosphate in the cytosol_0. isopentadecanoyl CDPdiacylglycerol sn glycerol 3 phosphate 3 phosphatidyltransferase, no gene assigned. PROTEIN_ASSOCIATION:B2R09.fsa_assembly.RAST.CDS.299
- H2O + Diisopentadecanoylphosphatidylglycerophosphate → H plus + Phosphate + Diisopentadecanoylphosphatidylglycerol in the cytosol_0. isopentadecanoyl Phosphatidylglycerophosphate phosphohydrolase, no gene assigned. PROTEIN_ASSOCIATION:B2R09.fsa_assembly.RAST.CDS.3139
- Glycerol 3 phosphate + CDP 1 2 dianteisopentadecanoylglycerol ⇌ CMP + Dianteisopentadecanoylphosphatidylglycerophosphate in the cytosol_0. anteisopentadecanoyl CDPdiacylglycerol sn glycerol 3 phosphate 3 phosphatidyltransferase, no gene assigned. PROTEIN_ASSOCIATION:B2R09.fsa_assembly.RAST.CDS.299
- H2O + Dianteisopentadecanoylphosphatidylglycerophosphate → H plus + Phosphate + Dianteisopentadecanoylphosphatidylglycerol in the cytosol_0. anteisopentadecanoyl Phosphatidylglycerophosphate phosphohydrolase, no gene assigned. PROTEIN_ASSOCIATION:B2R09.fsa_assembly.RAST.CDS.3139
- Glycerol 3 phosphate + CDP 1 2 dihexadecanoylglycerol ⇌ CMP + Phosphatidylglycerophosphate dihexadecanoyl in the cytosol_0. Phosphatidylglycerol synthase n C16 0, no gene assigned. PROTEIN_ASSOCIATION:B2R09.fsa_assembly.RAST.CDS.299
- H2O + Phosphatidylglycerophosphate dihexadecanoyl → H plus + Phosphate + Phosphatidylglycerol dihexadecanoyl in the cytosol_0. phosphatidylglycerol phosphate phosphatase periplasm n C16 0, no gene assigned. PROTEIN_ASSOCIATION:B2R09.fsa_assembly.RAST.CDS.3139
- Glycerol 3 phosphate + CDP 1 2 dioctadec 11 enoylglycerol ⇌ CMP + Phosphatidylglycerophosphate dioctadec 11 enoyl in the cytosol_0. Phosphatidylglycerol synthase n C18 1, no gene assigned. PROTEIN_ASSOCIATION:B2R09.fsa_assembly.RAST.CDS.299
- H2O + Phosphatidylglycerophosphate dioctadec 11 enoyl → H plus + Phosphate + Phosphatidylglycerol dioctadec 11 enoyl in the cytosol_0. phosphatidylglycerol phosphate phosphatase periplasm n C18 1, no gene assigned. PROTEIN_ASSOCIATION:B2R09.fsa_assembly.RAST.CDS.3139
- Glycerol 3 phosphate + CDP 1 2 diisohexadecanoylglycerol ⇌ CMP + Diisohexadecanoylphosphatidylglycerophosphate in the cytosol_0. isohexadecanoyl CDPdiacylglycerol sn glycerol 3 phosphate 3 phosphatidyltransferase, no gene assigned. PROTEIN_ASSOCIATION:B2R09.fsa_assembly.RAST.CDS.299
- H2O + Diisohexadecanoylphosphatidylglycerophosphate → H plus + Phosphate + Diisohexadecanoylphosphatidylglycerol in the cytosol_0. isohexadecanoyl Phosphatidylglycerophosphate phosphohydrolase, no gene assigned. PROTEIN_ASSOCIATION:B2R09.fsa_assembly.RAST.CDS.3139
- Glycerol 3 phosphate + Dodecanoyl ACP → ACP + 1 dodecanoyl sn glycerol 3 phosphate in the cytosol_0. glycerol 3 phosphate acyltransferase C12 0, no gene assigned. PROTEIN_ASSOCIATION:(B2R09.fsa_assembly.RAST.CDS.3231 or B2R09.fsa_assembly.RAST.CDS.142)
- Glycerol 3 phosphate + CDP 1 2 dioctadecanoylglycerol ⇌ CMP + Phosphatidylglycerophosphate dioctadecanoyl in the cytosol_0. Phosphatidylglycerol synthase n C18 0, no gene assigned. PROTEIN_ASSOCIATION:B2R09.fsa_assembly.RAST.CDS.299
- H2O + Phosphatidylglycerophosphate dioctadecanoyl → H plus + Phosphate + Phosphatidylglycerol dioctadecanoyl in the cytosol_0. phosphatidylglycerol phosphate phosphatase periplasm n C18 0, no gene assigned. PROTEIN_ASSOCIATION:B2R09.fsa_assembly.RAST.CDS.3139
- 2 Phosphatidylglycerol dioctadecanoyl → Glycerol + Stearoylcardiolipin B subtilis in the cytosol_0. stearoyl cardiolipin synthase, no gene assigned. PROTEIN_ASSOCIATION:Unknown
- ATP + Glycerol → H plus + ADP + Glycerol 3 phosphate in the cytosol_0. ATP glycerol 3 phosphotransferase, no gene assigned. PROTEIN_ASSOCIATION:B2R09.fsa_assembly.RAST.CDS.908
- Glycerol 3 phosphate + CDP 1 2 ditetradec 7 enoylglycerol ⇌ CMP + Phosphatidylglycerophosphate ditetradec 7 enoyl in the cytosol_0. Phosphatidylglycerol synthase n C14 1, no gene assigned. PROTEIN_ASSOCIATION:B2R09.fsa_assembly.RAST.CDS.299
- H2O + Phosphatidylglycerophosphate ditetradec 7 enoyl → H plus + Phosphate + Phosphatidylglycerol ditetradec 7 enoyl in the cytosol_0. phosphatidylglycerol phosphate phosphatase periplasm n C14 1, no gene assigned. PROTEIN_ASSOCIATION:B2R09.fsa_assembly.RAST.CDS.3139
- Glycerol 3 phosphate + CDP 1 2 dianteisoheptadecanoylglycerol ⇌ CMP + Dianteisoheptadecanoylphosphatidylglycerophosphate in the cytosol_0. anteisoheptadecanoyl CDPdiacylglycerol sn glycerol 3 phosphate 3 phosphatidyltransferase, no gene assigned. PROTEIN_ASSOCIATION:B2R09.fsa_assembly.RAST.CDS.299
- H2O + Dianteisoheptadecanoylphosphatidylglycerophosphate → H plus + Phosphate + Dianteisoheptadecanoylphosphatidylglycerol in the cytosol_0. anteisoheptadecanoyl Phosphatidylglycerophosphate phosphohydrolase, no gene assigned. PROTEIN_ASSOCIATION:B2R09.fsa_assembly.RAST.CDS.3139
- Glycerol 3 phosphate + CDP 1 2 ditetradecanoylglycerol ⇌ CMP + Phosphatidylglycerophosphate ditetradecanoyl in the cytosol_0. Phosphatidylglycerol synthase n C14 0, no gene assigned. PROTEIN_ASSOCIATION:B2R09.fsa_assembly.RAST.CDS.299
- H2O + Phosphatidylglycerophosphate ditetradecanoyl → H plus + Phosphate + Phosphatidylglycerol ditetradecanoyl in the cytosol_0. phosphatidylglycerol phosphate phosphatase periplasm n C14 0, no gene assigned. PROTEIN_ASSOCIATION:B2R09.fsa_assembly.RAST.CDS.3139
- Glycerol 3 phosphate + CDP 1 2 diisoheptadecanoylglycerol ⇌ CMP + Diisoheptadecanoylphosphatidylglycerophosphate in the cytosol_0. isoheptadecanoyl CDPdiacylglycerol sn glycerol 3 phosphate 3 phosphatidyltransferase, no gene assigned. PROTEIN_ASSOCIATION:B2R09.fsa_assembly.RAST.CDS.299
- H2O + Diisoheptadecanoylphosphatidylglycerophosphate → H plus + Phosphate + Diisoheptadecanoylphosphatidylglycerol in the cytosol_0. isoheptadecanoyl Phosphatidylglycerophosphate phosphohydrolase, no gene assigned. PROTEIN_ASSOCIATION:B2R09.fsa_assembly.RAST.CDS.3139
- Glycerol 3 phosphate + CDP 1 2 diisotetradecanoylglycerol ⇌ CMP + Diisotetradecanoylphosphatidylglycerophosphate in the cytosol_0. isotetradecanoyl CDPdiacylglycerol sn glycerol 3 phosphate 3 phosphatidyltransferase, no gene assigned. PROTEIN_ASSOCIATION:B2R09.fsa_assembly.RAST.CDS.299
- H2O + Diisotetradecanoylphosphatidylglycerophosphate → H plus + Phosphate + Diisotetradecanoylphosphatidylglycerol in the cytosol_0. isotetradecanoyl Phosphatidylglycerophosphate phosphohydrolase, no gene assigned. PROTEIN_ASSOCIATION:B2R09.fsa_assembly.RAST.CDS.3139
- Glycerol 3 phosphate + CDP 1 2 didodecanoylglycerol ⇌ CMP + Phosphatidylglycerophosphate didodecanoyl in the cytosol_0. Phosphatidylglycerol synthase n C12 0, no gene assigned. PROTEIN_ASSOCIATION:B2R09.fsa_assembly.RAST.CDS.299
- H2O + Phosphatidylglycerophosphate didodecanoyl → H plus + Phosphate + Phosphatidylglycerol didodecanoyl in the cytosol_0. phosphatidylglycerol phosphate phosphatase periplasm n C14 0, no gene assigned. PROTEIN_ASSOCIATION:B2R09.fsa_assembly.RAST.CDS.3139
- Glycerol 3 phosphate + CDP 1 2 dihexadec 9 enoylglycerol ⇌ CMP + Phosphatidylglycerophosphate dihexadec 9 enoyl in the cytosol_0. Phosphatidylglycerol synthase n C16 1, no gene assigned. PROTEIN_ASSOCIATION:B2R09.fsa_assembly.RAST.CDS.299
- H2O + Phosphatidylglycerophosphate dihexadec 9 enoyl → H plus + Phosphate + Phosphatidylglycerol dihexadec 9 enoyl in the cytosol_0. phosphatidylglycerol phosphate phosphatase periplasm n C16 1, no gene assigned. PROTEIN_ASSOCIATION:B2R09.fsa_assembly.RAST.CDS.3139
- ATP + CoA + hexadecenoate → PPi + AMP + Hexadecenoyl CoA in the cytosol_0. fatty acid CoA ligase hexadecenoate peroxisomal, no gene assigned. PROTEIN_ASSOCIATION:(B2R09.fsa_assembly.RAST.CDS.1749 or B2R09.fsa_assembly.RAST.CDS.802 or B2R09.fsa_assembly.RAST.CDS.725 or B2R09.fsa_assembly.RAST.CDS.1961 or B2R09.fsa_assembly.RAST.CDS.966)
- H2O + IMP ⇌ FAICAR in the cytosol_0. IMP 1 2 hydrolase decyclizing, no gene assigned. PROTEIN_ASSOCIATION:B2R09.fsa_assembly.RAST.CDS.1067
- 2E Decenoyl acp ⇌ cis 3 Decenoyl acyl carrier protein in the cytosol_0. decenoyl acyl carrier protein delta2 trans delta3 cis isomerase, no gene assigned. PROTEIN_ASSOCIATION:(B2R09.fsa_assembly.RAST.CDS.2856 or B2R09.fsa_assembly.RAST.CDS.2856)
- TTP + Glucose 1 phosphate → PPi + dTDPglucose in the cytosol_0. dTTP alpha D glucose 1 phosphate thymidylyltransferase, no gene assigned. PROTEIN_ASSOCIATION:B2R09.fsa_assembly.RAST.CDS.1649
- dTDPglucose → H2O + dTDP 4 oxo 6 deoxy D glucose in the cytosol_0. dTDPglucose 4 6 hydro lyase, no gene assigned. PROTEIN_ASSOCIATION:B2R09.fsa_assembly.RAST.CDS.1651
- dTDP 4 oxo 6 deoxy D glucose ⇌ dTDP 4 oxo L rhamnose in the cytosol_0. dTDP 4 dehydro 6 deoxy D glucose 3 5 epimerase, no gene assigned. PROTEIN_ASSOCIATION:B2R09.fsa_assembly.RAST.CDS.1652
- H2O + TTP → PPi + 2 H plus + dTMP in the cytosol_0. RXN0 5107c, no gene assigned. PROTEIN_ASSOCIATION:B2R09.fsa_assembly.RAST.CDS.3548
- H2O + dTMP → Phosphate + Thymidine in the cytosol_0. Thymidylate 5 phosphohydrolase, no gene assigned. PROTEIN_ASSOCIATION:(B2R09.fsa_assembly.RAST.CDS.3297 or (B2R09.fsa_assembly.RAST.CDS.2907 or B2R09.fsa_assembly.RAST.CDS.3455))
- ATP + CoA + octadecenoate → PPi + AMP + Octadecenoyl CoA in the cytosol_0. fatty acid CoA ligase octadecenoate, no gene assigned. PROTEIN_ASSOCIATION:(B2R09.fsa_assembly.RAST.CDS.966 or B2R09.fsa_assembly.RAST.CDS.1961 or B2R09.fsa_assembly.RAST.CDS.725 or B2R09.fsa_assembly.RAST.CDS.802 or B2R09.fsa_assembly.RAST.CDS.1749)
- ATP + H2O + L Glutamine + N Formyl GAR → H plus + ADP + Phosphate + L Glutamate + 5 Phosphoribosylformylglycinamidine in the cytosol_0. 5 Phosphoribosylformylglycinamide L glutamine amido ligase ADP forming, no gene assigned. PROTEIN_ASSOCIATION:(B2R09.fsa_assembly.RAST.CDS.2427 and B2R09.fsa_assembly.RAST.CDS.2428 and B2R09.fsa_assembly.RAST.CDS.3030)
- 2 Oxoglutarate + 4 Phosphonooxy threonine ⇌ L Glutamate + 2 Oxo 3 hydroxy 4 phosphobutanoate in the cytosol_0. O Phospho 4 hydroxy L threonine 2 oxoglutarate aminotransferase, no gene assigned. PROTEIN_ASSOCIATION:B2R09.fsa_assembly.RAST.CDS.395
- ATP + 5 Phosphoribosylformylglycinamidine → H plus + ADP + Phosphate + AIR in the cytosol_0. 2 Formamido N1 5 phosphoribosylacetamidine cyclo ligase ADP forming, no gene assigned. PROTEIN_ASSOCIATION:B2R09.fsa_assembly.RAST.CDS.2407
- ATP + H2CO3 + AIR → H plus + ADP + Phosphate + 5 phosphoribosyl 5 carboxyaminoimidazole in the cytosol_0. 5 amino 1 5 phospho D ribosylimidazole carbon dioxide ligase ADP forming, no gene assigned. PROTEIN_ASSOCIATION:B2R09.fsa_assembly.RAST.CDS.494
- 5 phosphoribosyl 5 carboxyaminoimidazole ⇌ 5 Phosphoribosyl 4 carboxy 5 aminoimidazole in the cytosol_0. 5 carboxyamino 1 5 phospho D ribosylimidazole carboxymutase, no gene assigned. PROTEIN_ASSOCIATION:B2R09.fsa_assembly.RAST.CDS.495
- H2O + Gly Gln ⇌ Glycine + L Glutamine in the cytosol_0. RXN0 6983c, no gene assigned. PROTEIN_ASSOCIATION:(B2R09.fsa_assembly.RAST.CDS.2882 or B2R09.fsa_assembly.RAST.CDS.3040 or B2R09.fsa_assembly.RAST.CDS.2953 or B2R09.fsa_assembly.RAST.CDS.1359)
- H2O + Gly Tyr ⇌ Glycine + L Tyrosine in the cytosol_0. Gly Try aminopeptidase, no gene assigned. PROTEIN_ASSOCIATION:(B2R09.fsa_assembly.RAST.CDS.2882 or B2R09.fsa_assembly.RAST.CDS.3040 or B2R09.fsa_assembly.RAST.CDS.2953 or B2R09.fsa_assembly.RAST.CDS.1359)
- H2O + Gly Cys ⇌ Glycine + L Cysteine in the cytosol_0. Gly Cys aminopeptidase, no gene assigned. PROTEIN_ASSOCIATION:(B2R09.fsa_assembly.RAST.CDS.2882 or B2R09.fsa_assembly.RAST.CDS.3040 or B2R09.fsa_assembly.RAST.CDS.2953 or B2R09.fsa_assembly.RAST.CDS.1359)
- H2O + Gly Leu ⇌ Glycine + L Leucine in the cytosol_0. Gly Leu aminopeptidase, no gene assigned. PROTEIN_ASSOCIATION:(B2R09.fsa_assembly.RAST.CDS.2882 or B2R09.fsa_assembly.RAST.CDS.3040 or B2R09.fsa_assembly.RAST.CDS.2953 or B2R09.fsa_assembly.RAST.CDS.1359)
- H2O + Cys Gly ⇌ Glycine + L Cysteine in the cytosol_0. L cysteinylglycine dipeptidase, no gene assigned. PROTEIN_ASSOCIATION:(B2R09.fsa_assembly.RAST.CDS.2882 or B2R09.fsa_assembly.RAST.CDS.3040 or B2R09.fsa_assembly.RAST.CDS.2953 or B2R09.fsa_assembly.RAST.CDS.1359)
- ATP + Glycine + 5 Phosphoribosylamine → H plus + ADP + Phosphate + GAR in the cytosol_0. 5 Phospho D ribosylamine glycine ligase ADP forming, no gene assigned. PROTEIN_ASSOCIATION:B2R09.fsa_assembly.RAST.CDS.1199
- L Threonine ⇌ Glycine + Acetaldehyde in the cytosol_0. L threonine acetaldehyde lyase glycine forming, no gene assigned. PROTEIN_ASSOCIATION:B2R09.fsa_assembly.RAST.CDS.644
- L Allothreonine ⇌ Glycine + Acetaldehyde in the cytosol_0. L Allothreonine acetaldehyde lyase, no gene assigned. PROTEIN_ASSOCIATION:B2R09.fsa_assembly.RAST.CDS.644
- H2O + gly asn L ⇌ Glycine + L Asparagine in the cytosol_0. methionyl aminopeptidase, no gene assigned. PROTEIN_ASSOCIATION:(B2R09.fsa_assembly.RAST.CDS.2882 or B2R09.fsa_assembly.RAST.CDS.3040 or B2R09.fsa_assembly.RAST.CDS.2953 or B2R09.fsa_assembly.RAST.CDS.1359)
- Glycine + O2 → H2O2 + Iminoglycine in the cytosol_0. glycine oxidase, no gene assigned. PROTEIN_ASSOCIATION:B2R09.fsa_assembly.RAST.CDS.415
- NAD + H2O + Acetaldehyde → 2 H plus + NADH + Acetate in the cytosol_0. Acetaldehyde NAD plus oxidoreductase, no gene assigned. PROTEIN_ASSOCIATION:(B2R09.fsa_assembly.RAST.CDS.1737 or B2R09.fsa_assembly.RAST.CDS.2734 or B2R09.fsa_assembly.RAST.CDS.2250 or B2R09.fsa_assembly.RAST.CDS.3051 or B2R09.fsa_assembly.RAST.CDS.1589 or B2R09.fsa_assembly.RAST.CDS.697 or B2R09.fsa_assembly.RAST.CDS.2884 or B2R09.fsa_assembly.RAST.CDS.2121 or B2R09.fsa_assembly.RAST.CDS.1657 or B2R09.fsa_assembly.RAST.CDS.574)
- H2O + PRPP + L Glutamine → PPi + H plus + L Glutamate + 5 Phosphoribosylamine in the cytosol_0. 5 phosphoribosylamine diphosphate phospho alpha D ribosyltransferase glutamate amidating, no gene assigned. PROTEIN_ASSOCIATION:B2R09.fsa_assembly.RAST.CDS.3303
- 4 ATP + 4 H2O + Adenosyl cobyrinate diamide + 4 L Glutamine → 4 H plus + 4 ADP + 4 Phosphate + 4 L Glutamate + Adenosylcobyric acid in the cytosol_0. R05225, no gene assigned. PROTEIN_ASSOCIATION:B2R09.fsa_assembly.RAST.CDS.902
- ATP + Adenosylcobyric acid + 1 Aminopropan 2 ol → H plus + ADP + Phosphate + Adenosyl cobinamide in the cytosol_0. adenosylcobyric acid R 1 aminopropan 2 ol ligase ADP forming, no gene assigned. PROTEIN_ASSOCIATION:B2R09.fsa_assembly.RAST.CDS.2469
- GTP + Adenosyl cobinamide → H plus + GDP + Adenosyl cobinamide phosphate in the cytosol_0. R06558, no gene assigned. PROTEIN_ASSOCIATION:B2R09.fsa_assembly.RAST.CDS.1468
- GTP + Adenosyl cobinamide phosphate → PPi + H plus + Adenosylcobinamide GDP in the cytosol_0. R05222, no gene assigned. PROTEIN_ASSOCIATION:B2R09.fsa_assembly.RAST.CDS.1468
- ATP + H2O + UTP + L Glutamine → 2 H plus + ADP + Phosphate + L Glutamate + CTP in the cytosol_0. UTP L glutamine amido ligase ADP forming, no gene assigned. PROTEIN_ASSOCIATION:B2R09.fsa_assembly.RAST.CDS.3105
- CTP + 1 2 diisohexadecanoyl sn glycerol 3 phosphate → PPi + H plus + CDP 1 2 diisohexadecanoylglycerol in the cytosol_0. isohexadecanoyl phosphatidate cytidylyltransferase, no gene assigned. PROTEIN_ASSOCIATION:B2R09.fsa_assembly.RAST.CDS.3476
- CTP + 1 2 ditetradec 7 enoyl sn glycerol 3 phosphate → PPi + H plus + CDP 1 2 ditetradec 7 enoylglycerol in the cytosol_0. CDP diacylglycerol synthetase n C14 1, no gene assigned. PROTEIN_ASSOCIATION:B2R09.fsa_assembly.RAST.CDS.3476
- CTP + 1 2 diisotetradecanoyl sn glycerol 3 phosphate → PPi + H plus + CDP 1 2 diisotetradecanoylglycerol in the cytosol_0. isotetradecanoyl phosphatidate cytidylyltransferase, no gene assigned. PROTEIN_ASSOCIATION:B2R09.fsa_assembly.RAST.CDS.3476
- CTP + 1 2 dioctadecanoyl sn glycerol 3 phosphate → PPi + H plus + CDP 1 2 dioctadecanoylglycerol in the cytosol_0. CDP diacylglycerol synthetase n C18 0, no gene assigned. PROTEIN_ASSOCIATION:B2R09.fsa_assembly.RAST.CDS.3476
- L Serine + CDP 1 2 dioctadecanoylglycerol → 2 H plus + CMP + phosphatidylserine dioctadecanoyl in the cytosol_0. Phosphatidylserine syntase n C18 0, no gene assigned. PROTEIN_ASSOCIATION:Unknown
- CTP + 1 2 didodecanoyl sn glycerol 3 phosphate → PPi + H plus + CDP 1 2 didodecanoylglycerol in the cytosol_0. CDP diacylglycerol synthetase n C12 0, no gene assigned. PROTEIN_ASSOCIATION:B2R09.fsa_assembly.RAST.CDS.3476
- CTP + 1 2 dihexadec 9 enoyl sn glycerol 3 phosphate → PPi + H plus + CDP 1 2 dihexadec 9 enoylglycerol in the cytosol_0. CDP diacylglycerol synthetase n C16 1, no gene assigned. PROTEIN_ASSOCIATION:B2R09.fsa_assembly.RAST.CDS.3476
- CTP + 1 2 dianteisopentadecanoyl sn glycerol 3 phosphate → PPi + H plus + CDP 1 2 dianteisopentadecanoylglycerol in the cytosol_0. anteisopentadecanoyl phosphatidate cytidylyltransferase, no gene assigned. PROTEIN_ASSOCIATION:B2R09.fsa_assembly.RAST.CDS.3476
- CTP + 1 2 dianteisoheptadecanoyl sn glycerol 3 phosphate → PPi + H plus + CDP 1 2 dianteisoheptadecanoylglycerol in the cytosol_0. anteisoheptadecanoyl phosphatidate cytidylyltransferase, no gene assigned. PROTEIN_ASSOCIATION:B2R09.fsa_assembly.RAST.CDS.3476
- CTP + 2 C methyl D erythritol4 phosphate → PPi + 4 cytidine5 diphospho 2 C methyl D erythritol in the cytosol_0. CTP 2 C Methyl D erythritol 4 phosphate cytidylyltransferase, no gene assigned. PROTEIN_ASSOCIATION:B2R09.fsa_assembly.RAST.CDS.3140
- ATP + 4 cytidine5 diphospho 2 C methyl D erythritol → H plus + ADP + 2 phospho 4 cytidine5 diphospho 2 C methyl D erythritol in the cytosol_0. ATP 4 Cytidine 5 diphospho 2 C methyl D erythritol 2 phosphotransferase, no gene assigned. PROTEIN_ASSOCIATION:B2R09.fsa_assembly.RAST.CDS.2362
- CTP + 1 2 dioctadec 11 enoyl sn glycerol 3 phosphate → PPi + H plus + CDP 1 2 dioctadec 11 enoylglycerol in the cytosol_0. CDP diacylglycerol synthetase n C18 1, no gene assigned. PROTEIN_ASSOCIATION:B2R09.fsa_assembly.RAST.CDS.3476
- CTP + 1 2 dihexadecanoyl sn glycerol 3 phosphate → PPi + H plus + CDP 1 2 dihexadecanoylglycerol in the cytosol_0. CDP diacylglycerol synthetase n C16 0, no gene assigned. PROTEIN_ASSOCIATION:B2R09.fsa_assembly.RAST.CDS.3476
- CTP + 1 2 diisopentadecanoyl sn glycerol 3 phosphate → PPi + H plus + CDP 1 2 diisopentadecanoylglycerol in the cytosol_0. isopentadecanoyl phosphatidate cytidylyltransferase, no gene assigned. PROTEIN_ASSOCIATION:B2R09.fsa_assembly.RAST.CDS.3476
- CTP + 1 2 diisoheptadecanoyl sn glycerol 3 phosphate → PPi + H plus + CDP 1 2 diisoheptadecanoylglycerol in the cytosol_0. isoheptadecanoyl phosphatidate cytidylyltransferase, no gene assigned. PROTEIN_ASSOCIATION:B2R09.fsa_assembly.RAST.CDS.3476
- CTP + 1 2 ditetradecanoyl sn glycerol 3 phosphate → PPi + H plus + CDP 1 2 ditetradecanoylglycerol in the cytosol_0. CDP diacylglycerol synthetase n C14 0, no gene assigned. PROTEIN_ASSOCIATION:B2R09.fsa_assembly.RAST.CDS.3476
- H2O + CTP → PPi + 2 H plus + CMP in the cytosol_0. CTP diphosphohydrolase diphosphate forming, no gene assigned. PROTEIN_ASSOCIATION:B2R09.fsa_assembly.RAST.CDS.3548
- H2O + L Glutamine → L Glutamate + NH3 in the cytosol_0. L Glutamine amidohydrolase, no gene assigned. PROTEIN_ASSOCIATION:(B2R09.fsa_assembly.RAST.CDS.1329 or B2R09.fsa_assembly.RAST.CDS.64 or B2R09.fsa_assembly.RAST.CDS.270)
- 2 ATP + H2O + H2CO3 + L Glutamine → 2 H plus + 2 ADP + Phosphate + L Glutamate + Carbamoylphosphate in the cytosol_0. hydrogen carbonate L glutamine amido ligase ADP forming carbamate phosphorylating, no gene assigned. PROTEIN_ASSOCIATION:(B2R09.fsa_assembly.RAST.CDS.270 and B2R09.fsa_assembly.RAST.CDS.64)
- Ornithine + Carbamoylphosphate → H plus + Phosphate + Citrulline in the cytosol_0. Carbamoyl phosphate L ornithine carbamoyltransferase, no gene assigned. PROTEIN_ASSOCIATION:B2R09.fsa_assembly.RAST.CDS.611
- L Threonine → NH3 + 2 Oxobutyrate in the cytosol_0. L threonine ammonia lyase 2 oxobutanoate forming, no gene assigned. PROTEIN_ASSOCIATION:B2R09.fsa_assembly.RAST.CDS.1105
- NADH + CO2 + 2 Oxobutyrate ⇌ NAD + D erythro 3 Methylmalate in the cytosol_0. 2R 3S 3 methylmalate NAD plus oxidoreductase, no gene assigned. PROTEIN_ASSOCIATION:B2R09.fsa_assembly.RAST.CDS.338
- ATP + CoA + ocdca → PPi + H plus + AMP + strcoa in the cytosol_0. acyl coenzyme A ligase, no gene assigned. PROTEIN_ASSOCIATION:(B2R09.fsa_assembly.RAST.CDS.802 or B2R09.fsa_assembly.RAST.CDS.1749 or B2R09.fsa_assembly.RAST.CDS.966 or B2R09.fsa_assembly.RAST.CDS.725 or B2R09.fsa_assembly.RAST.CDS.1961)
- HMA + UDP 3 O beta hydroxymyristoyl D glucosamine → ACP + UDP 2 3 bis3 hydroxytetradecanoylglucosamine in the cytosol_0. 3R 3 hydroxymyristoyl acyl carrier protein UDP 3 O 3R 3 hydroxymyristoyl alpha D glucosamine N acetyltransferase, no gene assigned. PROTEIN_ASSOCIATION:B2R09.fsa_assembly.RAST.CDS.3230
- UDP 2 3 bis3 hydroxytetradecanoylglucosamine + Lipid X ⇌ UDP + Lipid A disaccharide in the cytosol_0. UDP 2 3 bis3 hydroxytetradecanoylglucosamine 2 3 bis 3 hydroxytetradecanoyl alpha D glucosaminyl 1 phosphate 2 3 bis3 hydroxytetradecanoyl glucosaminyltransferase, no gene assigned. PROTEIN_ASSOCIATION:B2R09.fsa_assembly.RAST.CDS.3467
- ATP + Lipid A disaccharide → H plus + ADP + Lipid IVA in the cytosol_0. ATP 2 3 2 3 tetrakis3 hydroxytetradecanoyl D glucosaminyl beta D 1 6 glucosaminyl alpha phosphate 4 O phosphotransferase, no gene assigned. PROTEIN_ASSOCIATION:B2R09.fsa_assembly.RAST.CDS.1226
- H2O + UDP 2 3 bis3 hydroxytetradecanoylglucosamine → 2 H plus + UMP + Lipid X in the cytosol_0. UDP 2 3 bis3R 3 hydroxymyristoyl alpha D glucosamine 2 3 bis3R 3 hydroxymyristoyl beta D glucosaminyl 1 phosphate phosphohydrolase, no gene assigned. PROTEIN_ASSOCIATION:B2R09.fsa_assembly.RAST.CDS.3468
- 2 S Adenosyl L methionine + Precorrin 6B → 2 H plus + CO2 + 2 S Adenosyl homocysteine + Precorrin 8 in the cytosol_0. S Adenosyl L methionine 1 precorrin 6Y C5 15 methyltransferase C 12 decarboxylating, no gene assigned. PROTEIN_ASSOCIATION:B2R09.fsa_assembly.RAST.CDS.2261
- S Adenosyl L methionine + 2 Octaprenyl 6 methoxy 1 4 benzoquinone → H plus + S Adenosyl homocysteine + 2 Octaprenyl 3 methyl 6 methoxy 1 4 benzoquinone in the cytosol_0. B2R09_Kbase.sbml_R_rxn03397_c0, no gene assigned. PROTEIN_ASSOCIATION:Unknown
- H2O + O2 + Sarcosine → Glycine + H2O2 + Formaldehyde in the cytosol_0. sarcosine oxygen oxidoreductase demethylating, no gene assigned. PROTEIN_ASSOCIATION:(((B2R09.fsa_assembly.RAST.CDS.2326 or B2R09.fsa_assembly.RAST.CDS.2150 or B2R09.fsa_assembly.RAST.CDS.217) and (B2R09.fsa_assembly.RAST.CDS.219 or B2R09.fsa_assembly.RAST.CDS.2324 or B2R09.fsa_assembly.RAST.CDS.2147 or B2R09.fsa_assembly.RAST.CDS.2779)) or (B2R09.fsa_assembly.RAST.CDS.216 or B2R09.fsa_assembly.RAST.CDS.2151 or B2R09.fsa_assembly.RAST.CDS.2327) or (B2R09.fsa_assembly.RAST.CDS.2149 or B2R09.fsa_assembly.RAST.CDS.218 or B2R09.fsa_assembly.RAST.CDS.2325))
- Isopentenyldiphosphate + Geranyldiphosphate → PPi + H plus + Farnesyldiphosphate in the cytosol_0. Geranyl diphosphate isopentenyl diphosphate geranyltrans transferase, no gene assigned. PROTEIN_ASSOCIATION:B2R09.fsa_assembly.RAST.CDS.3364
- Farnesyldiphosphate + 4 Isopentenyldiphosphate → 4 PPi + 4 H plus + all trans Heptaprenyl diphosphate in the cytosol_0. 2E 6E farnesyl diphosphate isopentenyl diphosphate farnesyltranstransferase adding 4 isopentenyl units, no gene assigned. PROTEIN_ASSOCIATION:Unknown
- Isopentenyldiphosphate + all trans Heptaprenyl diphosphate → PPi + H plus + Farnesylfarnesylgeraniol in the cytosol_0. R05611, no gene assigned. PROTEIN_ASSOCIATION:Unknown
- 4 Hydroxybenzoate + Farnesylfarnesylgeraniol → PPi + H plus + 3 Octaprenyl 4 hydroxybenzoate in the cytosol_0. all trans octaprenyl diphosphate 4 hydroxybenzoate 3 octaprenyltransferase, no gene assigned. PROTEIN_ASSOCIATION:B2R09.fsa_assembly.RAST.CDS.971
- 7 Isopentenyldiphosphate + trans trans cis Geranylgeranyl diphosphate → 7 PPi + 7 H plus + Bactoprenyl diphosphate in the cytosol_0. 2E 6E farnesyl diphosphate isopentenyl diphosphate cistransferase adding 8 isopentenyl units, no gene assigned. PROTEIN_ASSOCIATION:Unknown
- Undecaprenyl diphospho N acetylmuramoyl N acetylglucosamine L ala D glu meso 2 6 diaminopimeloyl D ala D ala + Peptidoglycan polymer n 1 subunits ⇌ Bactoprenyl diphosphate + Peptidoglycan polymer n subunits in the cytosol_0. Peptidoglycan subunit synthesis, no gene assigned. PROTEIN_ASSOCIATION:(B2R09.fsa_assembly.RAST.CDS.2085 or B2R09.fsa_assembly.RAST.CDS.1160)
- H2O + Bactoprenyl diphosphate → 2 H plus + Phosphate + Undecaprenylphosphate in the cytosol_0. undecaprenyl diphosphate phosphohydrolase, no gene assigned. PROTEIN_ASSOCIATION:B2R09.fsa_assembly.RAST.CDS.1005
- O Acetyl L serine + H2S → L Cysteine + Acetate in the cytosol_0. O3 acetyl L serine hydrogen sulfide 2 amino 2 carboxyethyltransferase, no gene assigned. PROTEIN_ASSOCIATION:B2R09.fsa_assembly.RAST.CDS.1884
- H2O + UTP → PPi + 2 H plus + UMP in the cytosol_0. Uridine triphosphate pyrophosphohydrolase, no gene assigned. PROTEIN_ASSOCIATION:B2R09.fsa_assembly.RAST.CDS.3548
- ATP + NH3 + UTP → 2 H plus + ADP + Phosphate + CTP in the cytosol_0. UTP ammonia ligase ADP forming, no gene assigned. PROTEIN_ASSOCIATION:B2R09.fsa_assembly.RAST.CDS.3105
- ATP + UDP ⇌ ADP + UTP in the cytosol_0. ATP UDP phosphotransferase, no gene assigned. PROTEIN_ASSOCIATION:B2R09.fsa_assembly.RAST.CDS.3055
- PPi + Nicotinate ribonucleotide ⇌ PRPP + Niacin in the cytosol_0. Nicotinate D ribonucleotide diphosphate phosphoribosyltransferase, no gene assigned. PROTEIN_ASSOCIATION:B2R09.fsa_assembly.RAST.CDS.975
- PRPP + Adenine → PPi + H plus + AMP in the cytosol_0. AMP diphosphate phospho D ribosyltransferase, no gene assigned. PROTEIN_ASSOCIATION:B2R09.fsa_assembly.RAST.CDS.82
- PRPP + Guanine → PPi + H plus + GMP in the cytosol_0. GMP diphosphate 5 phospho alpha D ribosyltransferase, no gene assigned. PROTEIN_ASSOCIATION:B2R09.fsa_assembly.RAST.CDS.3516
- H2O + GMP → Phosphate + Guanosine in the cytosol_0. Guanosine 5 monophosphate phosphohydrolase, no gene assigned. PROTEIN_ASSOCIATION:(B2R09.fsa_assembly.RAST.CDS.3297 or (B2R09.fsa_assembly.RAST.CDS.2907 or B2R09.fsa_assembly.RAST.CDS.3455))
- H2O + Guanosine ⇌ D Ribose + Guanine in the cytosol_0. Guanosine ribohydrolase, no gene assigned. PROTEIN_ASSOCIATION:B2R09.fsa_assembly.RAST.CDS.3379
- H2O + Xanthosine ⇌ XAN + D Ribose in the cytosol_0. Xanthosine ribohydrolase, no gene assigned. PROTEIN_ASSOCIATION:B2R09.fsa_assembly.RAST.CDS.3379
- ATP + D Ribose → H plus + ADP + ribose 5 phosphate in the cytosol_0. ATP D ribose 5 phosphotransferase, no gene assigned. PROTEIN_ASSOCIATION:B2R09.fsa_assembly.RAST.CDS.1112
- AMP + H2O ⇌ ribose 5 phosphate + Adenine in the cytosol_0. AMP phosphoribohydrolase, no gene assigned. PROTEIN_ASSOCIATION:B2R09.fsa_assembly.RAST.CDS.978
- Phosphate + 5 Methylthioadenosine ⇌ Adenine + methylthioribose 1 phosphate in the cytosol_0. S methyl 5 thioadenosine phosphate S methyl 5 thio alpha D ribosyl transferase, no gene assigned. PROTEIN_ASSOCIATION:B2R09.fsa_assembly.RAST.CDS.84
- H2O + Inosine ⇌ HYXN + D Ribose in the cytosol_0. Inosine ribohydrolase, no gene assigned. PROTEIN_ASSOCIATION:B2R09.fsa_assembly.RAST.CDS.3379
- NAD + H2O + XAN → H plus + NADH + Urate in the cytosol_0. xanthine NAD plus oxidoreductase, no gene assigned. PROTEIN_ASSOCIATION:((B2R09.fsa_assembly.RAST.CDS.2627 or B2R09.fsa_assembly.RAST.CDS.3503) and (B2R09.fsa_assembly.RAST.CDS.3504 or B2R09.fsa_assembly.RAST.CDS.2628) and (B2R09.fsa_assembly.RAST.CDS.3503 or B2R09.fsa_assembly.RAST.CDS.2626))
- PRPP + XAN → PPi + H plus + XMP in the cytosol_0. XMP pyrophosphate phosphoribosyltransferase, no gene assigned. PROTEIN_ASSOCIATION:B2R09.fsa_assembly.RAST.CDS.3516
- H2O + XMP → Phosphate + Xanthosine in the cytosol_0. Xanthosine 5 phosphate phosphohydrolase, no gene assigned. PROTEIN_ASSOCIATION:(B2R09.fsa_assembly.RAST.CDS.3297 or (B2R09.fsa_assembly.RAST.CDS.2907 or B2R09.fsa_assembly.RAST.CDS.3455))
- PRPP + Uracil → PPi + H plus + UMP in the cytosol_0. UMP diphosphate phospho alpha D ribosyltransferase, no gene assigned. PROTEIN_ASSOCIATION:B2R09.fsa_assembly.RAST.CDS.203
- PRPP + Anthranilate → PPi + H plus + N 5 phosphoribosyl anthranilate in the cytosol_0. N 5 Phospho D ribosylanthranilate pyrophosphate phosphoribosyl transferase, no gene assigned. PROTEIN_ASSOCIATION:B2R09.fsa_assembly.RAST.CDS.3523
- N 5 phosphoribosyl anthranilate ⇌ 1 2 carboxyphenylamino 1 deoxyribulose 5 phosphate in the cytosol_0. N 5 Phospho beta D ribosylanthranilate ketol isomerase, no gene assigned. PROTEIN_ASSOCIATION:B2R09.fsa_assembly.RAST.CDS.2506
- ATP + H2O + PRPP + Niacin → PPi + H plus + ADP + Phosphate + Nicotinate ribonucleotide in the cytosol_0. nicotinic acid mononucleotide pyrophosphorylase, no gene assigned. PROTEIN_ASSOCIATION:B2R09.fsa_assembly.RAST.CDS.975
- ADC → ABEE + H plus + Pyruvate in the cytosol_0. 4 amino 4 deoxychorismate pyruvate lyase, no gene assigned. PROTEIN_ASSOCIATION:B2R09.fsa_assembly.RAST.CDS.66
- ABEE + 2 Amino 4 hydroxy 6 hydroxymethyl 7 8 dihydropteridinediphosphate → PPi + H plus + Dihydropteroate in the cytosol_0. 2 amino 4 hydroxy 6 hydroxymethyl 7 8 dihydropteridine diphosphate 4 aminobenzoate 2 amino 4 hydroxydihydropteridine 6 methenyltransferase, no gene assigned. PROTEIN_ASSOCIATION:(B2R09.fsa_assembly.RAST.CDS.261 or B2R09.fsa_assembly.RAST.CDS.2486)
- ABEE + 6 hydroxymethyl dihydropterin ⇌ Dihydropteroate + H2O in the cytosol_0. 2 amino 4 hydroxy 6 hydroxymethyl 7 8 dihydropteridine 4 aminobenzoate 2 amino 4 hydroxydihydropteridine 6 methenyltransferase, no gene assigned. PROTEIN_ASSOCIATION:(B2R09.fsa_assembly.RAST.CDS.261 or B2R09.fsa_assembly.RAST.CDS.2486)